AGORA2 Enterococcus faecalis UAA902: Transport, extracellular (part 1 of 2)
Organism: Enterococcus faecalis UAA902
173 reactions and 179 genes.

1. 1,5-Diaminopentane (cadaverine) export (15DAPt)
   1,5-Diaminopentane [cytosol] → 1,5-Diaminopentane [extracellular space]

2. 2-Oxobutanoate transport via proton symport, reversible (2OBUTt2r)
   2-Oxobutanoate [extracellular space] + H+ [extracellular space] ⇌ 2-Oxobutanoate [cytosol] + H+ [cytosol]

3. 4-aminobenzoic acid transport via proton symport (4ABZt2)
   4-Aminobenzoate [extracellular space] + H+ [extracellular space] → 4-Aminobenzoate [cytosol] + H+ [cytosol]

4. 5-Fluorouracil transport via Faciliated Diffusion (5FURAt)
   5-Fluorouracil [extracellular space] ⇌ 5-Fluorouracil [cytosol]

5. Acetaldehyde Reversible Transport (ACALDt)
   Acetaldehyde [extracellular space] ⇌ Acetaldehyde [cytosol]

6. N-acetylglucosamine transport via proton symport irreversible (ACGAMt2)
   N-acetyl-D-glucosamine [extracellular space] + H+ [extracellular space] → N-acetyl-D-glucosamine [cytosol] + H+ [cytosol]

7. N-Acetyl-D-glucosamine transport via PEP:Pyr PTS (ACGApts), EC 2.7.1.69
   N-acetyl-D-glucosamine [extracellular space] + Phosphoenolpyruvate [cytosol] → N-acetyl-D-glucosamine 6-phosphate(2-) [cytosol] + Pyruvate [cytosol]
   Genes: unknown gene and SCG_RS10500 and SCG_RS10500 and SCG_RS06020

8. Transport of Pyruvate Reversible via Proton Symport (PYRt2r)
   H+ [extracellular space] + Pyruvate [extracellular space] ⇌ H+ [cytosol] + Pyruvate [cytosol]

9. R acetoin diffusion (ACTNdiff)
   (R)-Acetoin [extracellular space] ⇌ (R)-Acetoin [cytosol]

10. acetate transporter (ACtr)
   Acetate [extracellular space] ⇌ Acetate [cytosol]

11. adenine transport in via proton symport (ADEt2)
   Adenine [extracellular space] + H+ [extracellular space] → Adenine [cytosol] + H+ [cytosol]

12. Adenosine Transport Cnt3 (ADNCNT3tc)
   Adenosine [extracellular space] + H+ [extracellular space] ⇌ Adenosine [cytosol] + H+ [cytosol]

13. Adenosylcobalamin transport via ABC system (ADOCBLabc)
   Adenosylcobalamin [extracellular space] + ATP [cytosol] + H2O [cytosol] → Adenosylcobalamin [cytosol] + ADP [cytosol] + H+ [cytosol] + phosphate [cytosol]
   Genes: 1157371.3.1530_54.peg or 1157371.3.1531_56.peg

14. L-alanyl-L-aspartate transport via ABC system (ALAASPabc)
   L-alanyl-L-aspartate [extracellular space] + ATP [cytosol] + H2O [cytosol] → ADP [cytosol] + L-alanyl-L-aspartate [cytosol] + H+ [cytosol] + phosphate [cytosol]
   Genes: (SCG_RS16225 or SCG_RS06910) or (SCG_RS16215 or SCG_RS06900) or (SCG_RS06905 or SCG_RS16230) or (SCG_RS03895 or SCG_RS10490 or SCG_RS14780 or SCG_RS16130 or SCG_RS15975 or SCG_RS06885 or SCG_RS06480 or SCG_RS08400 or SCG_RS11820 or SCG_RS16210)

15. L-alanyl-L-glutamine transport via ABC system (ALAGLNabc)
   L-alanyl-L-glutamine [extracellular space] + ATP [cytosol] + H2O [cytosol] → ADP [cytosol] + L-alanyl-L-glutamine [cytosol] + H+ [cytosol] + phosphate [cytosol]
   Genes: (SCG_RS16225 or SCG_RS06910) or (SCG_RS06900 or SCG_RS16215) or (SCG_RS06905 or SCG_RS16230) or (SCG_RS16210 or SCG_RS11820 or SCG_RS06480 or SCG_RS08400 or SCG_RS06885 or SCG_RS15975 or SCG_RS16130 or SCG_RS14780 or SCG_RS10490 or SCG_RS03895)

16. L-alanyl-L-glutamate transport via ABC system (ALAGLUabc)
   L-alanyl-L-glutamate [extracellular space] + ATP [cytosol] + H2O [cytosol] → ADP [cytosol] + L-alanyl-L-glutamate [cytosol] + H+ [cytosol] + phosphate [cytosol]
   Genes: (SCG_RS16225 or SCG_RS06910) or (SCG_RS06900 or SCG_RS16215) or (SCG_RS06905 or SCG_RS16230) or (SCG_RS14780 or SCG_RS16130 or SCG_RS10490 or SCG_RS03895 or SCG_RS16210 or SCG_RS11820 or SCG_RS06885 or SCG_RS06480 or SCG_RS08400 or SCG_RS15975)

17. L-alanylglycine transport via ABC system (ALAGLYabc)
   L-alanylglycine [extracellular space] + ATP [cytosol] + H2O [cytosol] → ADP [cytosol] + L-alanylglycine [cytosol] + H+ [cytosol] + phosphate [cytosol]
   Genes: (SCG_RS06910 or SCG_RS16225) or (SCG_RS06900 or SCG_RS16215) or (SCG_RS06905 or SCG_RS16230) or (SCG_RS03895 or SCG_RS16130 or SCG_RS14780 or SCG_RS10490 or SCG_RS08400 or SCG_RS06480 or SCG_RS06885 or SCG_RS15975 or SCG_RS11820 or SCG_RS16210)

18. L-alanyl-L-histidine transport via ABC system (ALAHISabc)
   L-alanyl-L-histidine [extracellular space] + ATP [cytosol] + H2O [cytosol] → ADP [cytosol] + L-alanyl-L-histidine [cytosol] + H+ [cytosol] + phosphate [cytosol]
   Genes: (SCG_RS16225 or SCG_RS06910) or (SCG_RS16215 or SCG_RS06900) or (SCG_RS06905 or SCG_RS16230) or (SCG_RS10490 or SCG_RS16130 or SCG_RS14780 or SCG_RS03895 or SCG_RS11820 or SCG_RS16210 or SCG_RS15975 or SCG_RS08400 or SCG_RS06480 or SCG_RS06885)

19. L-alanyl-L-leucine transport via ABC system (ALALEUabc)
   L-alanyl-L-leucine [extracellular space] + ATP [cytosol] + H2O [cytosol] → ADP [cytosol] + L-alanyl-L-leucine [cytosol] + H+ [cytosol] + phosphate [cytosol]
   Genes: (SCG_RS16225 or SCG_RS06910) or (SCG_RS06900 or SCG_RS16215) or (SCG_RS16230 or SCG_RS06905) or (SCG_RS10490 or SCG_RS16130 or SCG_RS14780 or SCG_RS03895 or SCG_RS16210 or SCG_RS11820 or SCG_RS15975 or SCG_RS06480 or SCG_RS08400 or SCG_RS06885)

20. Transport of Alanine via Pat4 (ALAPAT4te)
   L-alanine [extracellular space] ⇌ L-alanine [cytosol]
   Genes: 1157371.3.1080.peg

21. L-alanyl-L-threonine transport via ABC system (ALATHRabc)
   L-alanyl-L-threonine [extracellular space] + ATP [cytosol] + H2O [cytosol] → ADP [cytosol] + L-alanyl-L-threonine [cytosol] + H+ [cytosol] + phosphate [cytosol]
   Genes: (SCG_RS16225 or SCG_RS06910) or (SCG_RS06900 or SCG_RS16215) or (SCG_RS16230 or SCG_RS06905) or (SCG_RS14780 or SCG_RS16130 or SCG_RS10490 or SCG_RS03895 or SCG_RS11820 or SCG_RS16210 or SCG_RS06885 or SCG_RS08400 or SCG_RS06480 or SCG_RS15975)

22. Allatoin transport in via proton symport (ALLTNt2r)
   Allantoin [extracellular space] + H+ [extracellular space] ⇌ Allantoin [cytosol] + H+ [cytosol]
   Genes: SCG_RS16970 or SCG_RS15775

23. arbutin transport via PEP:Pyr PTS (ARBTpts)
   Arbutin [extracellular space] + Phosphoenolpyruvate [cytosol] → Arbutin 6-phosphate [cytosol] + Pyruvate [cytosol]
   Genes: SCG_RS06020 and (SCG_RS04835 or SCG_RS14200 or SCG_RS10955) and (SCG_RS10955 or SCG_RS04835 or SCG_RS14200) and (SCG_RS14200 or SCG_RS04835 or SCG_RS10955) and unknown gene

24. L-arabinose transport via ABC system (ARBabc), EC 3.6.3.17
   L-arabinose [extracellular space] + ATP [cytosol] + H2O [cytosol] → ADP [cytosol] + L-arabinose [cytosol] + H+ [cytosol] + phosphate [cytosol]
   Genes: (SCG_RS13100 and SCG_RS13095 and SCG_RS13105) or SCG_RS07040

25. L-arginine transport via ABC system (ARGabc), EC 3.6.3.21
   L-arginine [extracellular space] + ATP [cytosol] + H2O [cytosol] → ADP [cytosol] + L-arginine [cytosol] + H+ [cytosol] + phosphate [cytosol]
   Genes: 1157371.3.681_30.peg

26. Y+Lat2 Utilized Transport (r1667)
   L-arginine [extracellular space] + Ornithine [cytosol] ⇌ L-arginine [cytosol] + Ornithine [extracellular space]
   Genes: 1157371.3.162.peg

27. L arginine transport in via proton symport (ARGt2)
   L-arginine [extracellular space] + H+ [extracellular space] → L-arginine [cytosol] + H+ [cytosol]

28. arsenobetaine transport in via ABC system (ARSENBabc)
   Arsenobetaine [extracellular space] + ATP [cytosol] + H2O [cytosol] → ADP [cytosol] + Arsenobetaine [cytosol] + H+ [cytosol] + phosphate [cytosol]
   Genes: SCG_RS14390 and SCG_RS14395 and SCG_RS14395

29. L-asparagine reversible transport via proton symport (ASNt2r)
   L-asparagine [extracellular space] + H+ [extracellular space] ⇌ L-asparagine [cytosol] + H+ [cytosol]

30. L-aspartate reversible transport via proton symport (ASPt2r)
   L-aspartate [extracellular space] + H+ [extracellular space] ⇌ L-aspartate [cytosol] + H+ [cytosol]

31. Transport of (R)-3-hydroxybutanoate [extraorganism-cytosol](passive) (BHBtp)
   (R)-3-hydroxybutyrate [extracellular space] ⇌ (R)-3-hydroxybutyrate [cytosol]
   Genes: SCG_RS13290

32. Calcium transport via proton antiport, irreversible (CAt4i)
   calcium(2+) [extracellular space] + H+ [cytosol] → calcium(2+) [cytosol] + H+ [extracellular space]

33. Cob(1)alamin transport via ABC system (CBL1abc), EC 3.6.3.33
   ATP [cytosol] + Cob(I)alamin [extracellular space] + H2O [cytosol] → ADP [cytosol] + Cob(I)alamin [cytosol] + H+ [cytosol] + phosphate [cytosol]
   Genes: SCG_RS11100 and SCG_RS11105 and SCG_RS11110 and unknown gene

34. Cob(II)alamin transport via ABC system (CBL2abc)
   ATP [cytosol] + Cob(II)alamin [extracellular space] + H2O [cytosol] → ADP [cytosol] + Cob(II)alamin [cytosol] + H+ [cytosol] + phosphate [cytosol]
   Genes: SCG_RS11110 and SCG_RS11100 and SCG_RS11105

35. cadmium transport out via ABC system (CD2abc1), EC 3.6.3.3, 3.6.3.46
   ATP [cytosol] + Cadmium [cytosol] + H2O [cytosol] → ADP [cytosol] + Cadmium [extracellular space] + H+ [cytosol] + phosphate [cytosol]
   Genes: SCG_RS17210 or SCG_RS06245 or SCG_RS06735 or SCG_RS14320 or SCG_RS10290

36. cellobiose transport via PEPPyr PTS (CELBpts)
   cellobiose [extracellular space] + Phosphoenolpyruvate [cytosol] → 6-Phospho-beta-D-glucosyl-(1,4)-D-glucose [cytosol] + Pyruvate [cytosol]
   Genes: (SCG_RS07760 and (SCG_RS06560 or SCG_RS09120 or SCG_RS10590 or SCG_RS07735 or SCG_RS07765 or SCG_RS04940)) or (SCG_RS11715 or SCG_RS07755 or SCG_RS07730 or SCG_RS09115)

37. L-cysteinylglycine transport via ABC system (CGLYabc)
   ATP [cytosol] + L-cysteinylglycine [extracellular space] + H2O [cytosol] → ADP [cytosol] + L-cysteinylglycine [cytosol] + H+ [cytosol] + phosphate [cytosol]
   Genes: (SCG_RS16225 or SCG_RS06910) or (SCG_RS16215 or SCG_RS06900) or (SCG_RS06905 or SCG_RS16230) or (SCG_RS16130 or SCG_RS14780 or SCG_RS10490 or SCG_RS03895 or SCG_RS16210 or SCG_RS11820 or SCG_RS08400 or SCG_RS06480 or SCG_RS06885 or SCG_RS15975)

38. choline transport via ABC system (CHLabc)
   ATP [cytosol] + Choline [extracellular space] + H2O [cytosol] → ADP [cytosol] + Choline [cytosol] + H+ [cytosol] + phosphate [cytosol]
   Genes: SCG_RS06685 and SCG_RS06695 and SCG_RS06690 and SCG_RS06700

39. Choline ABC transport (CHOLabc)
   ATP [cytosol] + Choline sulfate [extracellular space] + H2O [cytosol] → ADP [cytosol] + Choline sulfate [cytosol] + H+ [cytosol] + phosphate [cytosol]
   Genes: SCG_RS06685 and SCG_RS06695 and SCG_RS06690 and SCG_RS06700

40. citrate transport in via proton symport (CITt2)
   Citrate [extracellular space] + H+ [extracellular space] → Citrate [cytosol] + H+ [cytosol]

41. CO2 Transporter via Diffusion (CO2t)
   CO2 [extracellular space] ⇌ CO2 [cytosol]

42. cobalt transport in/out via permease (no H+) (COBALTt5)
   Co2+ [cytosol] ⇌ Co2+ [extracellular space]
   Genes: SCG_RS07595

43. L-carnitine transport via ABC system (CRNabc)
   ATP [cytosol] + L-Carnitine [extracellular space] + H2O [cytosol] → ADP [cytosol] + L-Carnitine [cytosol] + H+ [cytosol] + phosphate [cytosol]
   Genes: SCG_RS06700 and SCG_RS06695 and SCG_RS06685 and SCG_RS06690

44. cytosine transport in via proton symport (CSNt2)
   cytosine [extracellular space] + H+ [extracellular space] → cytosine [cytosol] + H+ [cytosol]
   Genes: SCG_RS16970

45. Crotono-betaine ABC transport (CTBTabc)
   ATP [cytosol] + crotonobetaine [extracellular space] + H2O [cytosol] → ADP [cytosol] + crotonobetaine [cytosol] + H+ [cytosol] + phosphate [cytosol]
   Genes: SCG_RS14395 and SCG_RS14390 and SCG_RS14395

46. L-cysteine reversible transport via proton symport (CYSt2r)
   L-cysteine [extracellular space] + H+ [extracellular space] ⇌ L-cysteine [cytosol] + H+ [cytosol]

47. Gemcitabine (2,2-difluorodeoxycytidine) Purine nucleoside ABC transporter (DFDCYTDabc)
   ATP [cytosol] + Gemcitabine [extracellular space] + H2O [cytosol] → ADP [cytosol] + Gemcitabine [cytosol] + H+ [cytosol] + phosphate [cytosol]
   Genes: 1157371.3.192_22.peg or 1157371.3.193_22.peg or 1157371.3.194_23.peg or 1157371.3.195_24.peg or 1157371.3.196_25.peg

48. 2,2-Difluorodeoxyuridine export (DFDURIte)
   2,2-Difluorodeoxyuridine [cytosol] → 2,2-Difluorodeoxyuridine [extracellular space]
   Genes: 1157371.3.192_22.peg or 1157371.3.193_22.peg or 1157371.3.194_23.peg or 1157371.3.195_24.peg or 1157371.3.196_25.peg

49. L-Dopa/Dopamine antiport (DOPA34DHPHEt)
   L-dopa [extracellular space] + Dopamine [cytosol] ⇌ L-dopa [cytosol] + Dopamine [extracellular space]
   Genes: 1157371.3.427.peg

50. L-Dopa/Dopamine antiport via Na+ and proton (DOPA34DHPHEt6)
   L-dopa [extracellular space] + Dopamine [cytosol] + H+ [cytosol] + Sodium [extracellular space] ⇌ L-dopa [cytosol] + Dopamine [extracellular space] + H+ [extracellular space] + Sodium [cytosol]
   Genes: 1157371.3.428.peg

51. Deoxyribose transport via ABC system (DRIBabc)
   ATP [cytosol] + 2-deoxy-D-ribose [extracellular space] + H2O [cytosol] → ADP [cytosol] + 2-deoxy-D-ribose [cytosol] + H+ [cytosol] + phosphate [cytosol]
   Genes: unknown genes and SCG_RS15590 and unknown gene

52. D-Lactate Transport via Proton Symport (D_LACt2)
   H+ [extracellular space] + D-lactate [extracellular space] ⇌ H+ [cytosol] + D-lactate [cytosol]

53. Ethanolamine transport in via proton symport (ETHAt2)
   Ethanolamine [extracellular space] + H+ [extracellular space] → Ethanolamine [cytosol] + H+ [cytosol]
   Genes: SCG_RS11010

54. ethanol reversible transport via proton symport (ETOHt2r)
   Ethanol [extracellular space] + H+ [extracellular space] ⇌ Ethanol [cytosol] + H+ [cytosol]

55. 5-fluorocytosine transport via Faciliated Diffusion (FCSNt)
   5-Fluorocytosine [extracellular space] ⇌ 5-Fluorocytosine [cytosol]

56. iron (II) transport via ABC system (FE2abc)
   ATP [cytosol] + Fe2+ [extracellular space] + H2O [cytosol] → ADP [cytosol] + Fe2+ [cytosol] + H+ [cytosol] + phosphate [cytosol]
   Genes: SCG_RS05495

57. iron (III) transport via ABC system (FE3abc), EC 3.6.3.30
   ATP [cytosol] + Fe3+ [extracellular space] + H2O [cytosol] → ADP [cytosol] + Fe3+ [cytosol] + H+ [cytosol] + phosphate [cytosol]

58. Ferrichrome transport via ABC module (FECRMabc)
   ATP [cytosol] + Ferrichrome [extracellular space] + H2O [cytosol] → ADP [cytosol] + Ferrichrome [cytosol] + H+ [cytosol] + phosphate [cytosol]
   Genes: (SCG_RS16140 and (SCG_RS16145 or SCG_RS16150) and SCG_RS16135) or unknown genes and SCG_RS04310)

59. Folate Transport by ABCa11 (FOLABCCte)
   ATP [cytosol] + Folate [cytosol] + H2O [cytosol] → ADP [cytosol] + Folate [extracellular space] + H+ [cytosol] + phosphate [cytosol]
   Genes: 1157371.3.727_25.peg

60. Folate secretion (FOLte)
   Folate [cytosol] → Folate [extracellular space]

61. formate transport in via proton symport (FORt2r)
   Formate [extracellular space] + H+ [extracellular space] ⇌ Formate [cytosol] + H+ [cytosol]
   Genes: SCG_RS16075 or SCG_RS10220

62. D-fructose transport via PEP:Pyr PTS (FRUpts)
   D-Fructose [extracellular space] + Phosphoenolpyruvate [cytosol] → D-Fructose 1-phosphate [cytosol] + Pyruvate [cytosol]
   Genes: (SCG_RS10515 or SCG_RS06050 or SCG_RS10525) and unknown gene and (SCG_RS10515 or SCG_RS06050 or SCG_RS10525) and SCG_RS06020 and (SCG_RS10520 or SCG_RS10515 or SCG_RS06050 or SCG_RS10525)

63. Transport of D-Fructose via Uniport (FRUt1r)
   D-Fructose [extracellular space] ⇌ D-Fructose [cytosol]

64. Galactitol transport via PEP:Pyr PTS (GALTpts)
   galactitol [extracellular space] + Phosphoenolpyruvate [cytosol] → Galactitol 1-phosphate [cytosol] + Pyruvate [cytosol]
   Genes: unknown genes and SCG_RS06020 and unknown genes

65. D-galactose transport via ABC system (GALabc), EC 3.6.3.17
   ATP [cytosol] + D-Galactose [extracellular space] + H2O [cytosol] → ADP [cytosol] + D-Galactose [cytosol] + H+ [cytosol] + phosphate [cytosol]

66. D-glucosamine transport via PEP:Pyr PTS (GAMpts)
   D-Glucosamine [extracellular space] + Phosphoenolpyruvate [cytosol] → D-Glucosamine 6-phosphate [cytosol] + Pyruvate [cytosol]
   Genes: SCG_RS06020 and unknown gene

67. gbbtn[c] ABC transport (GBBTNabc)
   ATP [cytosol] + gamma-butyrobetaine [extracellular space] + H2O [cytosol] → ADP [cytosol] + gamma-butyrobetaine [cytosol] + H+ [cytosol] + phosphate [cytosol]
   Genes: SCG_RS14395 and SCG_RS14395 and SCG_RS14390

68. D-gluconate transport via proton symport, reversible (GLCNt2r)
   D-gluconate [extracellular space] + H+ [extracellular space] ⇌ D-gluconate [cytosol] + H+ [cytosol]

69. D-glucose transport via ABC system (GLCabc), EC 3.6.3.17
   ATP [cytosol] + D-glucose [extracellular space] + H2O [cytosol] → ADP [cytosol] + D-glucose [cytosol] + H+ [cytosol] + phosphate [cytosol]
   Genes: (SCG_RS13105 and SCG_RS13100 and SCG_RS13095) or SCG_RS07040

70. D-glucose transport via PEP:Pyr PTS (GLCpts)
   D-glucose [extracellular space] + Phosphoenolpyruvate [cytosol] → D-Glucose 6-phosphate [cytosol] + Pyruvate [cytosol]
   Genes: unknown genes and SCG_RS13630) or (SCG_RS06020 and unknown genes and SCG_RS13630 and unknown gene) or ((SCG_RS03740 or SCG_RS07165) and (SCG_RS07165 or SCG_RS03740))

71. L-glutamine transport via ABC system (GLNabc), EC 3.6.3.21
   ATP [cytosol] + L-glutamine [extracellular space] + H2O [cytosol] → ADP [cytosol] + L-glutamine [cytosol] + H+ [cytosol] + phosphate [cytosol]
   Genes: 1157371.3.1563_24.peg

72. L-glutamate transport via proton symport, reversible (GLUt2r)
   L-glutamate [extracellular space] + H+ [extracellular space] ⇌ L-glutamate [cytosol] + H+ [cytosol]
   Genes: SCG_RS05125

73. Glycyl-L-asparagine transport via ABC system (GLYASNabc)
   ATP [cytosol] + Glycyl-L-asparagine [extracellular space] + H2O [cytosol] → ADP [cytosol] + Glycyl-L-asparagine [cytosol] + H+ [cytosol] + phosphate [cytosol]
   Genes: (SCG_RS06910 or SCG_RS16225) or (SCG_RS06900 or SCG_RS16215) or (SCG_RS16230 or SCG_RS06905) or (SCG_RS16210 or SCG_RS11820 or SCG_RS15975 or SCG_RS06480 or SCG_RS08400 or SCG_RS06885 or SCG_RS10490 or SCG_RS16130 or SCG_RS14780 or SCG_RS03895)

74. Glycyl-L-aspartate transport via ABC system (GLYASPabc)
   ATP [cytosol] + Glycyl-L-aspartate [extracellular space] + H2O [cytosol] → ADP [cytosol] + Glycyl-L-aspartate [cytosol] + H+ [cytosol] + phosphate [cytosol]
   Genes: (SCG_RS16225 or SCG_RS06910) or (SCG_RS16215 or SCG_RS06900) or (SCG_RS06905 or SCG_RS16230) or (SCG_RS10490 or SCG_RS14780 or SCG_RS16130 or SCG_RS03895 or SCG_RS11820 or SCG_RS16210 or SCG_RS15975 or SCG_RS06885 or SCG_RS06480 or SCG_RS08400)

75. Glycine betaine transport via ABC system (GLYBabc)
   ATP [cytosol] + glycine betaine [extracellular space] + H2O [cytosol] → ADP [cytosol] + glycine betaine [cytosol] + H+ [cytosol] + phosphate [cytosol]
   Genes: (SCG_RS14395 and SCG_RS14390 and SCG_RS14395) or SCG_RS05750 or SCG_RS05755 or SCG_RS14390

76. Gly-Cys ABC transporter (GLYCYSabc)
   ATP [cytosol] + Gly-Cys [extracellular space] + H2O [cytosol] → ADP [cytosol] + Gly-Cys [cytosol] + H+ [cytosol] + phosphate [cytosol]
   Genes: (SCG_RS06910 or SCG_RS16225) or (SCG_RS06900 or SCG_RS16215) or (SCG_RS06905 or SCG_RS16230) or (SCG_RS06885 or SCG_RS08400 or SCG_RS06480 or SCG_RS15975 or SCG_RS16210 or SCG_RS11820 or SCG_RS03895 or SCG_RS14780 or SCG_RS16130 or SCG_RS10490)

77. Glycerol Transport via Channel (GLYCt)
   Glycerol [cytosol] ⇌ Glycerol [extracellular space]
   Genes: SCG_RS12265 or SCG_RS12050

78. Glycyl-L-glutamine transport via ABC system (GLYGLNabc)
   ATP [cytosol] + Glycyl-L-glutamine [extracellular space] + H2O [cytosol] → ADP [cytosol] + Glycyl-L-glutamine [cytosol] + H+ [cytosol] + phosphate [cytosol]
   Genes: (SCG_RS06910 or SCG_RS16225) or (SCG_RS06900 or SCG_RS16215) or (SCG_RS16230 or SCG_RS06905) or (SCG_RS16210 or SCG_RS11820 or SCG_RS06885 or SCG_RS06480 or SCG_RS08400 or SCG_RS15975 or SCG_RS14780 or SCG_RS16130 or SCG_RS10490 or SCG_RS03895)

79. Glycyl-L-glutamate transport via ABC system (GLYGLUabc)
   ATP [cytosol] + Glycyl-L-glutamate [extracellular space] + H2O [cytosol] → ADP [cytosol] + Glycyl-L-glutamate [cytosol] + H+ [cytosol] + phosphate [cytosol]
   Genes: (SCG_RS06910 or SCG_RS16225) or (SCG_RS16215 or SCG_RS06900) or (SCG_RS06905 or SCG_RS16230) or (SCG_RS14780 or SCG_RS16130 or SCG_RS10490 or SCG_RS03895 or SCG_RS11820 or SCG_RS16210 or SCG_RS06885 or SCG_RS06480 or SCG_RS08400 or SCG_RS15975)

80. Transport of Glycylleucine by the Apical Pept1 Amino Acid Transporters (GLYLEUPEPT1tc)
   Glycylleucine [extracellular space] + H+ [extracellular space] → Glycylleucine [cytosol] + H+ [cytosol]
   Genes: (SCG_RS16225 or SCG_RS06910) or (SCG_RS06900 or SCG_RS16215) or (SCG_RS06905 or SCG_RS16230) or (SCG_RS06885 or SCG_RS06480 or SCG_RS08400 or SCG_RS15975 or SCG_RS11820 or SCG_RS16210 or SCG_RS03895 or SCG_RS14780 or SCG_RS16130 or SCG_RS10490)

81. Glycyl-L-methionine transport via ABC system (GLYMETabc)
   ATP [cytosol] + Glycyl-L-methionine [extracellular space] + H2O [cytosol] → ADP [cytosol] + Glycyl-L-methionine [cytosol] + H+ [cytosol] + phosphate [cytosol]
   Genes: (SCG_RS16225 or SCG_RS06910) or (SCG_RS06900 or SCG_RS16215) or (SCG_RS06905 or SCG_RS16230) or (SCG_RS06885 or SCG_RS08400 or SCG_RS06480 or SCG_RS15975 or SCG_RS11820 or SCG_RS16210 or SCG_RS03895 or SCG_RS14780 or SCG_RS16130 or SCG_RS10490)